KBase model GCF_001457455.1: Starch and sucrose metabolism
Organism: Corynebacterium diphtheriae
7 reactions and 5 genes.
The model file names no subsystems; reactions are grouped by the subsystem or pathway that their identifiers have in BiGG, VMH, KEGG or MetaCyc, so a group may be only a fragment of its pathway.

- H2O + Maltose → 2 D-Glucose in the cytosol. maltose glucohydrolase (EC 3.2.1.20), encoded by AT687_RS02265.
- Maltose + Maltotetraose ⇌ D-Glucose + Maltopentaose in the cytosol. Amylomaltase (maltotetraose) (EC 2.4.1.25, 2.4.1.8, 3.2.1.20), encoded by malQ [AT687_RS08390].
- Maltose + Maltopentaose ⇌ D-Glucose + Maltohexaose in the cytosol. Amylomaltase (maltopentaose) (EC 2.4.1.25, 2.4.1.8, 3.2.1.20), encoded by malQ [AT687_RS08390].
- Maltose + Amylotriose ⇌ D-Glucose + Maltotetraose in the cytosol. Amylomaltase (maltotriose) (EC 2.4.1.25, 2.4.1.8, 3.2.1.20), encoded by malQ [AT687_RS08390].
- Maltose ⇌ TRHL in the cytosol. Maltose alpha-D-glucosylmutase (EC 5.4.99.16), encoded by AT687_RS02270.
- ATP + Glucose-1-phosphate ⇌ PPi + ADPglucose in the cytosol. ATP:alpha-D-glucose-1-phosphate adenylyltransferase (EC 2.7.7.27), encoded by glgC [AT687_RS04350].
- H2O + Trehalose 6-phosphate → Phosphate + TRHL in the cytosol. Trehalose-6-phosphate phosphohydrolase (EC 3.1.3.12), encoded by otsB [AT687_RS09490].